# Cardiolipin Biosynthesis CL(8:0/a-17:0/i-17:0/25:0) (SMP0365946)

Organism: Homo sapiens
Category: Metabolite Pathway / Metabolic

## Description
Cardiolipin (CL) is an important component of the inner mitochondrial membrane where it constitutes about 20% of the total lipid composition. It is essential for the optimal function of numerous enzymes that are involved in mitochondrial energy metabolism (Wikipedia). Cardiolipin biosynthesis occurs mainly in the mitochondria, but there also exists an alternative synthesis route for CDP-diacylglycerol that takes place in the endoplasmic reticulum. This second route may supplement this pathway. All membrane-localized enzymes are coloured dark green in the image. First, dihydroxyacetone phosphate (or glycerone phosphate) from glycolysis is used by the cytosolic enzyme glycerol-3-phosphate dehydrogenase [NAD(+)] to synthesize sn-glycerol 3-phosphate. Second, the mitochondrial outer membrane enzyme glycerol-3-phosphate acyltransferase esterifies an acyl-group to the sn-1 position of sn-glycerol 3-phosphate to form 1-acyl-sn-glycerol 3-phosphate (lysophosphatidic acid or LPA). Third, the enzyme 1-acyl-sn-glycerol-3-phosphate acyltransferase converts LPA into phosphatidic acid (PA or 1,2-diacyl-sn-glycerol 3-phosphate) by esterifying an acyl-group to the sn-2 position of the glycerol backbone. PA is then transferred to the inner mitochondrial membrane to continue cardiolipin synthesis. Fourth, magnesium-dependent phosphatidate cytidylyltransferase catalyzes the conversion of PA into CDP-diacylglycerol. Fifth, CDP-diacylglycerol--glycerol-3-phosphate 3-phosphatidyltransferase synthesizes phosphatidylglycerophosphate (PGP). Sixth, phosphatidylglycerophosphatase and protein-tyrosine phosphatase dephosphorylates PGP to form phosphatidylglycerol (PG). Last, cardiolipin synthase catalyzes the synthesis of cardiolipin by transferring a phosphatidyl group from a second CDP-diacylglycerol to PG. It requires a divalent metal cation cofactor.

## Reactions among these elements
1. Dihydroxyacetone phosphate + NADH => Glycerol 3-phosphate + NAD; enzyme: Glycerol-3-phosphate dehydrogenase [NAD(+)], cytoplasmic (GPD1)
2. Octanoyl-CoA + Glycerol 3-phosphate => Coenzyme A + LysoPA(8:0/0:0); enzyme: Glycerol-3-phosphate acyltransferase (GPAM)
3. LysoPA(8:0/0:0) + Anteisoheptadecanoyl-CoA => Coenzyme A + PA(8:0/a-17:0); enzyme: 1-Acyl-sn-glycerol-3-phosphate acyltransferase epsilon

## Proteins
Glycerol-3-phosphate dehydrogenase [NAD(+)], cytoplasmic (GPD1, P21695); 1-Acyl-sn-glycerol-3-phosphate acyltransferase epsilon (AGPAT5, Q9NUQ2); Phosphatidate cytidylyltransferase 2 (CDS2, O95674); CDP-diacylglycerol--glycerol-3-phosphate 3-phosphatidyltransferase, mitochondrial (PGS1, Q32NB8); Phosphatidylglycerophosphatase and protein-tyrosine phosphatase 1 (PTPMT1, Q8WUK0); Cardiolipin synthase (CRLS1, Q9UJA2); Glycerol-3-phosphate acyltransferase

## Genes in the diagram
GPAM

## Metabolites
Anteisoheptadecanoyl-CoA; Coenzyme A; Cytidine monophosphate; Cytidine triphosphate; Dihydroxyacetone phosphate; Glycerol 3-phosphate; Hydrogen Ion; LysoPA(8:0/0:0); NAD; NADH; Octanoyl-CoA; PA(8:0/a-17:0); PG(16:0/16:0); Phosphate; Pyrophosphate; Water

## References
PMID 16678169, PMID 21173190, PMID 22409430, PMID 18238778, PMID 16460752, PMID 24549054, PMID 7772607, PMID 14702039, PMID 17974005